One subsystem of AGORA2 Escherichia coli KTE195, a genome-scale metabolic model of Escherichia coli KTE195, version 2.01: 16 reactions and 18 genes.

- ATP + 5-Phospho-alpha-D-ribose 1-diphosphate -> Diphosphate + 1-(5-Phosphoribosyl)-ATP in the cytosol. ATP phosphoribosyltransferase (EC 2.4.2.17), encoded by 1181741.3.2379_1.peg.
- H2O + 1-(5-Phosphoribosyl)-ATP -> H+ + Diphosphate + 1-(5-Phosphoribosyl)-AMP in the cytosol. phosphoribosyl-ATP pyrophosphatase (EC 3.6.1.31), encoded by 1181741.3.2386_5_4.peg.
- H2O + 1-(5-Phosphoribosyl)-AMP -> 1-(5-Phosphoribosyl)-5-[(5-phosphoribosylamino)methylideneamino]imidazole-4-carboxamide in the cytosol. phosphoribosyl-AMP cyclohydrolase (EC 3.5.4.19), encoded by 1181741.3.2386_5_4.peg.
- 1-(5-Phosphoribosyl)-5-[(5-phosphoribosylamino)methylideneamino]imidazole-4-carboxamide <-> 5-[(5-phospho-1-deoxyribulos-1-ylamino)methylideneamino]-1-(5-phosphoribosyl)imidazole-4-carboxamide in the cytosol. 1-(5-phosphoribosyl)-5-[(5-phosphoribosylamino)methylideneamino)imidazole-4-carboxamide isomerase (EC 5.3.1.16), encoded by 1181741.3.2384_6.peg.
- L-glutamine + 5-[(5-phospho-1-deoxyribulos-1-ylamino)methylideneamino]-1-(5-phosphoribosyl)imidazole-4-carboxamide -> 5-Amino-1-(5-Phospho-D-ribosyl)imidazole-4-carboxamide + D-erythro-1-(Imidazol-4-yl)glycerol 3-phosphate + L-glutamate + H+ in the cytosol. Imidazole-glycerol-3-phosphate synthase (EC 2.4.2.-), encoded by 1181741.3.2383_7.peg.
- D-erythro-1-(Imidazol-4-yl)glycerol 3-phosphate -> H2O + 3-(Imidazol-4-yl)-2-oxopropyl phosphate in the cytosol. imidazoleglycerol-phosphate dehydratase (EC 4.2.1.19), encoded by 1181741.3.2382_11_8.peg.
- 2-Oxoglutarate + L-Histidinol phosphate <-> L-glutamate + 3-(Imidazol-4-yl)-2-oxopropyl phosphate in the cytosol. Histidinol-phosphate aminotransferase (EC 2.6.1.9), encoded by 1181741.3.2381_9.peg.
- N-Formimidoyl-L-glutamate + H2O + H+ -> Formamide + L-glutamate in the cytosol. formimidoylglutamase (EC 3.5.3.8), encoded by A151_RS22610.
- H2O + L-Histidinol phosphate -> L-Histidinol + phosphate in the cytosol. histidinol-phosphatase (EC 3.1.3.15), encoded by 1181741.3.2382_11_8.peg.
- H2O + L-Histidinol + 2 NAD+ -> 3 H+ + L-histidine + 2 NADH in the cytosol. histidinol dehydrogenase (EC 1.1.1.23), encoded by 1181741.3.2380_15.peg.
- H+ + L-histidine -> CO2 + Histamine in the cytosol. Histidine Decarboxylase (EC 4.1.1.22, 4.1.1.28), encoded by WP_001005578.1 or A151_RS22870.
- L-Histidinol + NAD+ <-> H+ + L-Histidinal + NADH in the cytosol. L-histidinol:NAD+ oxidoreductase, encoded by (A151_RS09595 or WP_001468360.1) or (A151_RS09595 or WP_001468360.1).
- H2O + L-Histidinal + NAD+ -> 2 H+ + L-histidine + NADH in the cytosol. L-histidinal:NAD+ oxidoreductase, encoded by (WP_001468360.1 or A151_RS09595) or (WP_001468360.1 or A151_RS09595).
- H2O + imidazole-4-acetaldehyde + NAD+ -> 2 H+ + imidazol-4-ylacetate + NADH in the cytosol. Imidazole Acetaldeyde Dehydrogenase (EC 1.2.1.3), encoded by WP_000183974.1 or WP_000115964.1 or WP_001075686.1 or WP_000153502.1.
- H2O + Indole-3-acetamide -> indole-3-acetate + Ammonium in the cytosol. iad[c] amidohydrolase (EC 3.5.1.4), encoded by A151_RS18850.
- H2O + N-Formyl-L-aspartate <-> L-aspartate + Formate in the cytosol. N-Formyl-L-aspartate amidohydrolase, encoded by A151_RS11290.

Subsystem: Histidine metabolism